AGORA 1.03 Lactobacillus gastricus PS3: Glycolysis/gluconeogenesis
Organism: Lactobacillus gastricus PS3
32 reactions and 45 genes.

- H2O + Salicin 6-phosphate -> 2-(Hydroxymethyl)phenol + D-Glucose 6-phosphate in the cytosol. 6-phospho-beta-glucosidase (EC 3.2.1.86), encoded by g.24613.CDS.945 or g.24613.CDS.965 or g.24613.CDS.866.
- D-Glucose 6-phosphate <-> beta-D-glucose 6-phosphate in the cytosol. alpha-D-Glucose 6-phosphate ketol-isomerase (EC 5.1.3.15, 5.3.1.9), encoded by g.24613.CDS.655.
- beta-D-glucose 6-phosphate <-> D-Fructose 6-phosphate in the cytosol. beta-D-Glucose 6-phosphate ketol-isomerase (EC 5.3.1.9), encoded by g.24613.CDS.655.
- ATP + D-Fructose 6-phosphate -> ADP + D-Fructose 1,6-bisphosphate + H+ in the cytosol. Phosphofructokinase (EC 2.7.1.11), encoded by g.24613.CDS.1064.
- D-Fructose 1,6-bisphosphate <-> Dihydroxyacetone phosphate + Glyceraldehyde 3-phosphate in the cytosol. Fructose-Bisphosphate Aldolase (EC 4.1.2.13), no gene assigned.
- Dihydroxyacetone phosphate <-> Glyceraldehyde 3-phosphate in the cytosol. Triose-Phosphate Isomerase (EC 5.3.1.1), encoded by 1144300.3.peg.1586 or 1144300.3.peg.582.
- Glyceraldehyde 3-phosphate + NAD+ + phosphate <-> 3-Phospho-D-glyceroyl phosphate + H+ + NADH in the cytosol. Glyceraldehyde-3-Phosphate Dehydrogenase (EC 1.2.1.12, 1.2.1.59), encoded by 1144300.3.peg.175.
- 3-Phospho-D-glyceroyl phosphate <-> 2,3-bisphosphonato-D-glycerate(5-) + H+ in the cytosol. Diphosphoglyceromutase (EC 5.4.2.4), encoded by g.24613.CDS.1808 or g.24613.CDS.1749.
- 3-Phospho-D-glycerate + ATP <-> 3-Phospho-D-glyceroyl phosphate + ADP in the cytosol. Phosphoglycerate Kinase (EC 2.7.2.3), no gene assigned.
- D-Fructose 1,6-bisphosphate + H2O -> D-Fructose 6-phosphate + phosphate in the cytosol. Fructose-Bisphosphatase (EC 3.1.3.11), encoded by g.24613.CDS.1871.
- D-Glucose 6-phosphate <-> D-Fructose 6-phosphate in the cytosol. Glucose-6-Phosphate Isomerase (EC 5.3.1.9), encoded by 1144300.3.peg.357.
- beta D-Glucose 1-phosphate <-> beta-D-glucose 6-phosphate in the cytosol. phosphoglucomutase, encoded by g.24613.CDS.501 or g.24613.CDS.501.
- D-Glucose 1-phosphate <-> D-Glucose 6-phosphate in the cytosol. Phosphoglucomutase (EC 5.4.2.2, 5.4.2.5, 5.4.2.8), encoded by g.24613.CDS.501.
- H2O + Salicin 6-phosphate -> 2-(Hydroxymethyl)phenol + beta-D-glucose 6-phosphate in the cytosol. Salicin 6 phosphate glucohydrolase, encoded by (g.24613.CDS.965 or g.24613.CDS.945 or g.24613.CDS.866) or (g.24613.CDS.866 or g.24613.CDS.965 or g.24613.CDS.945).
- Arbutin 6-phosphate + H2O -> D-Glucose 6-phosphate + Hydroquinone in the cytosol. Arbutin 6-phosphate glucohydrolase (EC 3.2.1.86), encoded by g.24613.CDS.866 or g.24613.CDS.965 or g.24613.CDS.945.
- Arbutin 6-phosphate + H2O -> beta-D-glucose 6-phosphate + Hydroquinone in the cytosol. Arbutin 6-phosphate glucohydrolase, encoded by (g.24613.CDS.945 or g.24613.CDS.965 or g.24613.CDS.866) or (g.24613.CDS.866 or g.24613.CDS.965 or g.24613.CDS.945).
- ethanol + NAD+ <-> acetaldehyde + H+ + NADH in the cytosol. alcohol dehydrogenase (ethanol) (EC 1.1.1.1, 1.1.1.71), encoded by (g.24613.CDS.762 or g.24613.CDS.1613 or g.24613.CDS.15 or g.24613.CDS.166 or g.24613.CDS.511 or g.24613.CDS.1680) or (g.24613.CDS.762 or g.24613.CDS.1613 or g.24613.CDS.15 or g.24613.CDS.511 or g.24613.CDS.166 or g.24613.CDS.1680).
- 6-Phospho-beta-D-glucosyl-(1,4)-D-glucose + H2O -> D-Glucose 6-phosphate + D-glucose in the cytosol. 6-phospho-beta-glucosidase, encoded by (g.24613.CDS.945 or g.24613.CDS.965 or g.24613.CDS.866) or (g.24613.CDS.965 or g.24613.CDS.945 or g.24613.CDS.866).
- beta D-glucose <-> D-glucose in the cytosol. aldose 1-epimerase (glucose), reversible, encoded by g.24613.CDS.321 or g.24613.CDS.463.
- ATP + D-glucose -> ADP + D-Glucose 6-phosphate + H+ in the cytosol. Hexokinase (D-Glucose:ATP) (EC 2.7.1.1, 2.7.1.2), encoded by 1144300.3.peg.184.
- D-Glycerate 2-phosphate <-> H2O + Phosphoenolpyruvate in the cytosol. Enolase (EC 4.2.1.11), encoded by 1144300.3.peg.1585.
- ADP + H+ + Phosphoenolpyruvate -> ATP + pyruvate in the cytosol. Pyruvate Kinase (EC 2.7.1.40), encoded by g.24613.CDS.451.
- (S)-lactate + NAD+ <-> H+ + NADH + pyruvate in the cytosol. L-Lactate Dehydrogenase (EC 1.1.1.27), encoded by (g.24613.CDS.775 or g.24613.CDS.786 or g.24613.CDS.458 or g.24613.CDS.1669 or g.24613.CDS.36) or (g.24613.CDS.36 or g.24613.CDS.1669 or g.24613.CDS.458 or g.24613.CDS.786 or g.24613.CDS.775).
- H+ + lipoamide + pyruvate -> S-Acetyldihydrolipoamide + CO2 in the cytosol. pyruvate dehydrogenase (lipoamide) (EC 1.2.4.1), no gene assigned.
- S-Acetyldihydrolipoamide + CoA <-> Acetyl-CoA + dihydrolipoamide in the cytosol. pyruvate dehydrogenase (dihydrolipoamide) reversible (EC 2.3.1.12, 2.3.1.168), encoded by g.24613.CDS.1398 or (g.24613.CDS.1239 or g.24613.CDS.1483).
- dihydrolipoamide + NAD+ -> H+ + lipoamide + NADH in the cytosol. pyruvate dehydrogenase (dihydrolipoamide dehydrogenase), encoded by g.24613.CDS.1037 or g.24613.CDS.1159 or (g.24613.CDS.1401 or g.24613.CDS.1655).
- ATP + D-Fructose 1-phosphate -> ADP + D-Fructose 1,6-bisphosphate + H+ in the cytosol. fructose-1-phosphate kinase (EC 2.7.1.56), encoded by g.24613.CDS.588.
- ATP + D-Glucose 1-phosphate + H+ -> ADP alpha-D-glucoside(2-) + Diphosphate in the cytosol. glucose-1-phosphate adenylyltransferase (EC 2.7.7.27), encoded by (g.24613.CDS.789 or g.24613.CDS.374) and g.24613.CDS.155.
- ATP + beta D-glucose -> ADP + beta-D-glucose 6-phosphate + H+ in the cytosol. ATPD-glucose 6-phosphotransferase, encoded by g.24613.CDS.593.
- GTP + Oxaloacetate -> CO2 + GDP + Phosphoenolpyruvate in the cytosol. Phosphoenolpyruvate Carboxykinase (GTP), encoded by g.24613.CDS.1662.
- ATP + D-Tagatose 6-phosphate -> ADP + H+ + D-Tagatose 1,6-biphosphate in the cytosol. Phosphofructokinase (EC 2.7.1.11, 2.7.1.144, 2.7.1.56), encoded by g.24613.CDS.1064 or g.24613.CDS.588.
- D-Glycerate 2-phosphate <-> 3-Phospho-D-glycerate in the cytosol. Phosphoglycerate Mutase (EC 5.4.2.1, 5.4.2.11, 5.4.2.12), encoded by 1144300.3.peg.1191 or 1144300.3.peg.13 or 1144300.3.peg.1388.